Pathway: Biosynthesis of cofactors - Hydrogenophaga crocea (part 2 of 2)
KEGG pathway hcz01240
Organism: Hydrogenophaga crocea (Prokaryotes > Bacteria > Betaproteobacteria > Hydrogenophaga)
Derived from the reference map by orthology, which does not show that the pathway is active here.

Pimeloyl-ACP biosynthesis, BioC-BioH pathway, malonyl-ACP => pimeloyl-ACP (module M00572, partly present):
5) Enoylglutaryl-[acp] methyl ester => Glutaryl-[acp] methyl ester. Enoylglutaryl-[acp] methyl ester + NADPH + H+ <=> Glutaryl-[acp] methyl ester + NADP+ (R10118, EC 1.3.1.10). Catalysed by enoyl-[acyl-carrier protein] reductase I: fabI (G9Q37_08125).
6) Glutaryl-[acp] methyl ester => 3-Ketopimeloyl-[acp] methyl ester. Glutaryl-[acp] methyl ester + Malonyl-[acyl-carrier protein] <=> 3-Ketopimeloyl-[acp] methyl ester + CO2 + Acyl-carrier protein (R10119, EC 2.3.1.179, 2.3.1.41). Catalysed by 3-oxoacyl-[acyl-carrier-protein] synthase I: G9Q37_09830; 3-oxoacyl-[acyl-carrier-protein] synthase II: fabF.
7) 3-Ketopimeloyl-[acp] methyl ester => 3-Hydroxypimeloyl-[acp] methyl ester. 3-Ketopimeloyl-[acp] methyl ester + NADPH + H+ <=> 3-Hydroxypimeloyl-[acp] methyl ester + NADP+ (R10120, EC 1.1.1.100). Catalysed by 3-oxoacyl-[acyl-carrier protein] reductase: G9Q37_01705, fabG, G9Q37_08505, G9Q37_08985, G9Q37_10845.
8) 3-Hydroxypimeloyl-[acp] methyl ester => Enoylpimeloyl-[acp] methyl ester. 3-Hydroxypimeloyl-[acp] methyl ester <=> Enoylpimeloyl-[acp] methyl ester + H2O (R10121, EC 4.2.1.59). Catalysed by 3-hydroxyacyl-[acyl-carrier-protein] dehydratase: fabZ.
9) Enoylpimeloyl-[acp] methyl ester => Pimeloyl-[acyl-carrier protein] methyl ester. Enoylpimeloyl-[acp] methyl ester + NADPH + H+ <=> Pimeloyl-[acyl-carrier protein] methyl ester + NADP+ (R10122, EC 1.3.1.10). Catalysed by enoyl-[acyl-carrier protein] reductase I: fabI.
10) Pimeloyl-[acyl-carrier protein] methyl ester => Pimeloyl-[acyl-carrier protein]. Reaction R09725. No gene is listed for this step.

De novo pyrimidine biosynthesis, glutamine (+ PRPP) => UMP (module M00051, partly present):
1) L-Glutamine => Carbamoyl phosphate. 2 ATP + L-Glutamine + HCO3- + H2O <=> 2 ADP + Orthophosphate + L-Glutamate + Carbamoyl phosphate (R00575, EC 6.3.5.5). Catalysed by carbamoyl-phosphate synthase large subunit: carB (G9Q37_08780); carbamoyl-phosphate synthase small subunit: carA (G9Q37_08785).
2) Carbamoyl phosphate => N-Carbamoyl-L-aspartate. Carbamoyl phosphate + L-Aspartate <=> Orthophosphate + N-Carbamoyl-L-aspartate (R01397, EC 2.1.3.2). Catalysed by aspartate carbamoyltransferase catalytic subunit: G9Q37_12230.
3) N-Carbamoyl-L-aspartate => (S)-Dihydroorotate. (S)-Dihydroorotate + H2O <=> N-Carbamoyl-L-aspartate (R01993, EC 3.5.2.3). Catalysed by dihydroorotase: G9Q37_12225, pyrC (G9Q37_12805).
4) (S)-Dihydroorotate => Orotate. (S)-Dihydroorotate + Quinone <=> Orotate + Hydroquinone (R01868, EC 1.3.5.2). Catalysed by dihydroorotate dehydrogenase: G9Q37_08045.
5) Orotate + 5-Phospho-alpha-D-ribose 1-diphosphate => Orotidine 5'-phosphate. Orotidine 5'-phosphate + Diphosphate <=> Orotate + 5-Phospho-alpha-D-ribose 1-diphosphate (R01870, EC 2.4.2.10). Catalysed by orotate phosphoribosyltransferase: pyrE (G9Q37_18225).
6) Orotidine 5'-phosphate => UMP. Orotidine 5'-phosphate <=> UMP + CO2 (R00965, EC 4.1.1.23). Catalysed by orotidine-5'-phosphate decarboxylase: pyrF (G9Q37_14520).

NAD biosynthesis, tryptophan => quinolinate => NAD (module M00912, partly present):
1) L-Tryptophan => L-Formylkynurenine. L-Tryptophan + Oxygen <=> L-Formylkynurenine (R00678, EC 1.13.11.11). Catalysed by tryptophan 2,3-dioxygenase: kynA (G9Q37_02305).
2) L-Formylkynurenine => L-Kynurenine. L-Formylkynurenine + H2O <=> Formate + L-Kynurenine (R01959, EC 3.5.1.9). Catalysed by arylformamidase: G9Q37_10740; arylformamidase: kynB (G9Q37_02315).
3) L-Kynurenine => 3-Hydroxy-L-kynurenine. Reaction R01960. No gene is listed for this step.
4) 3-Hydroxy-L-kynurenine => 3-Hydroxyanthranilate. 3-Hydroxy-L-kynurenine + H2O <=> 3-Hydroxyanthranilate + L-Alanine (R02668, EC 3.7.1.3). Catalysed by kynureninase: kynU (G9Q37_02310).
5) 3-Hydroxyanthranilate => 2-Amino-3-carboxymuconate semialdehyde. Reaction R02665. No gene is listed for this step.
6) 2-Amino-3-carboxymuconate semialdehyde => Quinolinate. Quinolinate + H2O <=> 2-Amino-3-carboxymuconate semialdehyde (R04293). Non-enzymatic.
7) Quinolinate => Nicotinate D-ribonucleotide. Reaction R03348 (nadC), as in step 3 of module M00115.
8) Nicotinate D-ribonucleotide => Deamino-NAD+. Reaction R03005 (nadD), as in step 4 of module M00115.
9) Deamino-NAD+ => NAD+. Reaction R00257 (G9Q37_08415), as in step 5 of module M00115.

Ubiquinone biosynthesis, prokaryotes, chorismate (+ polyprenyl-PP) => ubiquinol (module M00117, partly present):
1) Chorismate <=> 4-Hydroxybenzoate. Reaction R01302. No gene is listed for this step.
2) 4-Hydroxybenzoate + all-trans-Polyprenyl diphosphate => 4-Hydroxy-3-polyprenylbenzoate. all-trans-Polyprenyl diphosphate + 4-Hydroxybenzoate <=> 4-Hydroxy-3-polyprenylbenzoate + Diphosphate (R05000, EC 2.5.1.39). Catalysed by 4-hydroxybenzoate polyprenyltransferase: ubiA (G9Q37_14335).
3) 4-Hydroxy-3-polyprenylbenzoate => 2-Polyprenylphenol. Reaction R04985. No gene is listed for this step.
4) 2-Polyprenylphenol => 2-Polyprenyl-6-hydroxyphenol. Reaction R08768. No gene is listed for this step.
5) 2-Polyprenyl-6-hydroxyphenol => 2-Polyprenyl-6-methoxyphenol. 2-Polyprenyl-6-hydroxyphenol + S-Adenosyl-L-methionine <=> 2-Polyprenyl-6-methoxyphenol + S-Adenosyl-L-homocysteine (R08769, EC 2.1.1.222). Catalysed by 2-polyprenyl-6-hydroxyphenyl methylase / 3-demethylubiquinone-9 3-methyltransferase: ubiG (G9Q37_03905).
6) 2-Polyprenyl-6-methoxyphenol => 2-Methoxy-6-all-trans-polyprenyl-1,4-benzoquinol. Reaction R12658. No gene is listed for this step.
7) 2-Methoxy-6-all-trans-polyprenyl-1,4-benzoquinol => 5-Methoxy-2-methyl-3-(all-trans-polyprenyl)benzene-1,4-diol. S-Adenosyl-L-methionine + 2-Methoxy-6-all-trans-polyprenyl-1,4-benzoquinol <=> S-Adenosyl-L-homocysteine + 5-Methoxy-2-methyl-3-(all-trans-polyprenyl)benzene-1,4-diol (R09737, EC 2.1.1.201). Catalysed by demethylmenaquinone methyltransferase / 2-methoxy-6-polyprenyl-1,4-benzoquinol methylase: ubiE (G9Q37_21170).
8) 5-Methoxy-2-methyl-3-(all-trans-polyprenyl)benzene-1,4-diol => 3-Demethylubiquinol. 5-Methoxy-2-methyl-3-(all-trans-polyprenyl)benzene-1,4-diol + Reduced acceptor + Oxygen <=> 3-Demethylubiquinol + Acceptor + H2O (R12067, EC 1.14.99.60). Catalysed by 3-demethoxyubiquinol 3-hydroxylase: coq7 (G9Q37_20620).
9) 3-Demethylubiquinol => Ubiquinol. S-Adenosyl-L-methionine + 3-Demethylubiquinol <=> S-Adenosyl-L-homocysteine + Ubiquinol (R12657, EC 2.1.1.64). Catalysed by 2-polyprenyl-6-hydroxyphenyl methylase / 3-demethylubiquinone-9 3-methyltransferase: ubiG.

Pyridoxal phosphate biosynthesis, erythrose-4P => pyridoxal-P (module M00124, partly present):
1) D-Erythrose 4-phosphate <=> 4-Phospho-D-erythronate. Reaction R01825. No gene is listed for this step.
2) 4-Phospho-D-erythronate <=> 2-Oxo-3-hydroxy-4-phosphobutanoate. Reaction R04210. No gene is listed for this step.
3) 2-Oxo-3-hydroxy-4-phosphobutanoate <=> O-Phospho-4-hydroxy-L-threonine. O-Phospho-4-hydroxy-L-threonine + 2-Oxoglutarate <=> 2-Oxo-3-hydroxy-4-phosphobutanoate + L-Glutamate (R05085, EC 2.6.1.52). Catalysed by phosphoserine aminotransferase: serC (G9Q37_03890).
4) O-Phospho-4-hydroxy-L-threonine => 2-Amino-3-oxo-4-phosphonooxybutyrate. O-Phospho-4-hydroxy-L-threonine + NAD+ <=> 2-Amino-3-oxo-4-phosphonooxybutyrate + NADH + H+ (R05681, EC 1.1.1.262). Catalysed by 4-hydroxythreonine-4-phosphate dehydrogenase: pdxA (G9Q37_20955).
5) 2-Amino-3-oxo-4-phosphonooxybutyrate => 3-Amino-2-oxopropyl phosphate. 2-Amino-3-oxo-4-phosphonooxybutyrate <=> 3-Amino-2-oxopropyl phosphate + CO2 (R07406, EC 1.1.1.262). Catalysed by 4-hydroxythreonine-4-phosphate dehydrogenase: pdxA.
6) 3-Amino-2-oxopropyl phosphate => Pyridoxine phosphate. 3-Amino-2-oxopropyl phosphate + 1-Deoxy-D-xylulose 5-phosphate <=> Pyridoxine phosphate + Orthophosphate + 2 H2O (R05838, EC 2.6.99.2). Catalysed by pyridoxine 5-phosphate synthase: G9Q37_02120.
7) Pyridoxine phosphate => Pyridoxal phosphate. Pyridoxine phosphate + Oxygen <=> Hydrogen peroxide + Pyridoxal phosphate (R00278, EC 1.4.3.5). Catalysed by pyridoxamine 5'-phosphate oxidase: pdxH (G9Q37_02395).

Thiamine biosynthesis, prokaryotes, AIR (+ DXP/glycine) => TMP/TPP (module M00895, partly present):
1) Sulfur-carrier protein => Adenylyl-[sulfur-carrier protein]. Reaction R07459. No gene is listed for this step.
2) Adenylyl-[sulfur-carrier protein] => Thiocarboxy-[sulfur-carrier protein]. Reaction R07461. No gene is listed for this step.
3) New starting compound: Glycine => Iminoglycine. Glycine + Oxygen <=> Iminoglycine + Hydrogen peroxide (R07463, EC 1.4.3.19). Catalysed by glycine oxidase: G9Q37_01260.
4) 1-Deoxy-D-xylulose 5-phosphate + Iminoglycine + Thiocarboxy-[sulfur-carrier protein] => 2-[(2R,5Z)-2-Carboxy-4-methylthiazol-5(2H)-ylidene]ethyl phosphate. 1-Deoxy-D-xylulose 5-phosphate + Iminoglycine + Thiocarboxy-[sulfur-carrier protein] <=> 2-[(2R,5Z)-2-Carboxy-4-methylthiazol-5(2H)-ylidene]ethyl phosphate + Sulfur-carrier protein + 2 H2O (R10247, EC 2.8.1.10). Catalysed by thiazole synthase: G9Q37_01250.
5) 2-[(2R,5Z)-2-Carboxy-4-methylthiazol-5(2H)-ylidene]ethyl phosphate => 2-(2-Carboxy-4-methylthiazol-5-yl)ethyl phosphate. Reaction R09977. No gene is listed for this step.
6) New starting compound: Aminoimidazole ribotide => 4-Amino-2-methyl-5-(phosphooxymethyl)pyrimidine. Aminoimidazole ribotide + S-Adenosyl-L-methionine <=> 4-Amino-2-methyl-5-(phosphooxymethyl)pyrimidine + 5'-Deoxyadenosine + L-Methionine + Formate + CO (R03472, EC 4.1.99.17). Catalysed by phosphomethylpyrimidine synthase: thiC (G9Q37_01265).
7) 4-Amino-2-methyl-5-(phosphooxymethyl)pyrimidine => 4-Amino-5-hydroxymethyl-2-methylpyrimidine diphosphate. ATP + 4-Amino-2-methyl-5-(phosphooxymethyl)pyrimidine <=> ADP + 4-Amino-5-hydroxymethyl-2-methylpyrimidine diphosphate (R04509, EC 2.7.4.7). Catalysed by hydroxymethylpyrimidine/phosphomethylpyrimidine kinase: G9Q37_12285, thiD (G9Q37_13525).
8) 4-Amino-5-hydroxymethyl-2-methylpyrimidine diphosphate + 2-(2-Carboxy-4-methylthiazol-5-yl)ethyl phosphate => Thiamin monophosphate. Reaction R10712. No gene is listed for this step.
9) Thiamin monophosphate => Thiamin diphosphate. ATP + Thiamin monophosphate <=> ADP + Thiamin diphosphate (R00617, EC 2.7.4.16). Catalysed by thiamine-monophosphate kinase: thiL (G9Q37_18715).

Pantothenate biosynthesis, valine/L-aspartate => pantothenate (module M00119, partly present):
1) L-Valine <=> 3-Methyl-2-oxobutanoic acid. L-Valine + 2-Oxoglutarate <=> 3-Methyl-2-oxobutanoic acid + L-Glutamate (R01214, EC 2.6.1.42). Catalysed by branched-chain amino acid aminotransferase: G9Q37_18445.
2) 3-Methyl-2-oxobutanoic acid => 2-Dehydropantoate. 5,10-Methylenetetrahydrofolate + 3-Methyl-2-oxobutanoic acid + H2O <=> Tetrahydrofolate + 2-Dehydropantoate (R01226, EC 2.1.2.11). Catalysed by 3-methyl-2-oxobutanoate hydroxymethyltransferase: panB (G9Q37_21330).
3) 2-Dehydropantoate => (R)-Pantoate. (R)-Pantoate + NADP+ <=> 2-Dehydropantoate + NADPH + H+ (R02472, EC 1.1.1.169). Catalysed by 2-dehydropantoate 2-reductase: G9Q37_18515.
4) New starting compound: L-Aspartate => beta-Alanine. Reaction R00489. No gene is listed for this step.
5) (R)-Pantoate + beta-Alanine => Pantothenate. ATP + (R)-Pantoate + beta-Alanine <=> AMP + Diphosphate + Pantothenate (R02473, EC 6.3.2.1). Catalysed by pantoate--beta-alanine ligase: G9Q37_21325.

C1-unit interconversion, prokaryotes (module M00140, partly present):
1) Tetrahydrofolate => 5,10-Methylenetetrahydrofolate. 5,10-Methylenetetrahydrofolate + Glycine + H2O <=> Tetrahydrofolate + L-Serine (R00945, EC 2.1.2.1). Catalysed by glycine hydroxymethyltransferase: G9Q37_04410.
2) 5,10-Methylenetetrahydrofolate <=> 5,10-Methenyltetrahydrofolate. 5,10-Methylenetetrahydrofolate + NADP+ <=> 5,10-Methenyltetrahydrofolate + NADPH (R01220, EC 1.5.1.5). Catalysed by methylenetetrahydrofolate dehydrogenase (NADP+) / methenyltetrahydrofolate cyclohydrolase: folD (G9Q37_08760).
3) 5,10-Methenyltetrahydrofolate <=> 10-Formyltetrahydrofolate. 5,10-Methenyltetrahydrofolate + H2O <=> 10-Formyltetrahydrofolate + H+ (R01655, EC 3.5.4.9). Catalysed by methylenetetrahydrofolate dehydrogenase (NADP+) / methenyltetrahydrofolate cyclohydrolase: folD.
4) 10-Formyltetrahydrofolate => Tetrahydrofolate. Reaction R00943. No gene is listed for this step.

Further reactions:
Uroporphyrinogen III => Precorrin 2. 2 S-Adenosyl-L-methionine + Uroporphyrinogen III <=> 2 S-Adenosyl-L-homocysteine + Precorrin 2 (R03194, EC 2.1.1.107). Catalysed by uroporphyrin-III C-methyltransferase: cobA (G9Q37_03065).
Sirohydrochlorin => Cobalt-sirohydrochlorin. Sirohydrochlorin + Cobalt ion <=> Cobalt-sirohydrochlorin + 2 H+ (R05807, EC 4.99.1.3). Catalysed by sirohydrochlorin cobaltochelatase: G9Q37_08225.
Cobyrinate => Cob(II)yrinate a,c diamide. Cobyrinate + 2 L-Glutamine + 2 ATP + 2 H2O <=> Cob(II)yrinate a,c diamide + 2 L-Glutamate + 2 ADP + 2 Orthophosphate (R05815, EC 6.3.5.11). Catalysed by cobyrinic acid a,c-diamide synthase: G9Q37_09240.
2-Succinylbenzoyl-CoA => 1,4-Dihydroxy-2-naphthoyl-CoA. 2-Succinylbenzoyl-CoA <=> 1,4-Dihydroxy-2-naphthoyl-CoA + H2O (R07263, EC 4.1.3.36). Catalysed by naphthoate synthase: G9Q37_14070.
Hydrogenobyrinate => Hydrogenobyrinate a,c diamide. Hydrogenobyrinate + 2 L-Glutamine + 2 ATP + 2 H2O <=> Hydrogenobyrinate a,c diamide + 2 Orthophosphate + 2 L-Glutamate + 2 ADP (R05224, EC 6.3.5.9). Catalysed by cobyrinic acid a,c-diamide synthase: G9Q37_09240.
Demethylmenaquinol => Menaquinol. Demethylmenaquinol + S-Adenosyl-L-methionine <=> Menaquinol + S-Adenosyl-L-homocysteine (R09736, EC 2.1.1.163). Catalysed by demethylmenaquinone methyltransferase / 2-methoxy-6-polyprenyl-1,4-benzoquinol methylase: ubiE.
Coproporphyrin III => Fe-coproporphyrin III. Fe-coproporphyrin III + 2 H+ <=> Coproporphyrin III + Fe2+ (R11329, EC 4.99.1.9). Catalysed by protoporphyrin/coproporphyrin ferrochelatase: G9Q37_04605.
D-Glucose 1-phosphate => UDP-glucose. UTP + D-Glucose 1-phosphate <=> Diphosphate + UDP-glucose (R00289, EC 2.7.7.9). Catalysed by UTP--glucose-1-phosphate uridylyltransferase: galU (G9Q37_02010).
UDP-glucose => UDP-glucuronate. UDP-glucose + H2O + 2 NAD+ <=> UDP-glucuronate + 2 NADH + 2 H+ (R00286, EC 1.1.1.22). Catalysed by UDPglucose 6-dehydrogenase: G9Q37_06915.
L-Gulonate => L-Gulono-1,4-lactone. L-Gulono-1,4-lactone + H2O <=> L-Gulonate (R02933, EC 3.1.1.17). Catalysed by gluconolactonase: G9Q37_04190.
3-Aminopropanal => beta-Alanine. 3-Aminopropanal + NAD+ + H2O <=> beta-Alanine + NADH + H+ (R00904, EC 1.2.1.3). Catalysed by aldehyde dehydrogenase (NAD+): G9Q37_08500.
8-Amino-7-(carboxyamino)nonanoate => Dethiobiotin. 8-Amino-7-(carboxyamino)nonanoate + ATP <=> Dethiobiotin + ADP + Orthophosphate (R12934, EC 6.3.3.3). Catalysed by dethiobiotin synthetase: bioD.
Chorismate => 4-Amino-4-deoxychorismate. Chorismate + L-Glutamine <=> 4-Amino-4-deoxychorismate + L-Glutamate (R01716, EC 2.6.1.85). Catalysed by para-aminobenzoate synthetase / 4-amino-4-deoxychorismate lyase: pabB (G9Q37_21345).
4-Amino-4-deoxychorismate => 4-Aminobenzoate. 4-Amino-4-deoxychorismate <=> 4-Aminobenzoate + Pyruvate (R05553, EC 4.1.3.38). Catalysed by para-aminobenzoate synthetase / 4-amino-4-deoxychorismate lyase: pabB.
Phylloquinone => Phylloquinol. Phylloquinone + NADH + H+ <=> Phylloquinol + NAD+ (R03816, EC 1.6.5.2). Catalysed by NAD(P)H dehydrogenase (quinone): G9Q37_04300.
Heme => Heme O. Heme + H2O + trans,trans-Farnesyl diphosphate <=> Heme O + Diphosphate (R07411, EC 2.5.1.141). Catalysed by heme o synthase: G9Q37_11955.
Heme O => Heme A. Heme O + H2O + 2 Acceptor <=> Heme A + 2 Reduced acceptor (R07412, EC 1.17.99.9). Catalysed by heme a synthase: G9Q37_11960.
GTP => 7,8-Dihydroneopterin 3'-triphosphate. GTP + H2O <=> 7,8-Dihydroneopterin 3'-triphosphate + Formate (R00424, EC 3.5.4.16). Catalysed by GTP cyclohydrolase IA: G9Q37_21250.
Menaquinone => Menaquinol. Menaquinone + H+ + NADH <=> Menaquinol + NAD+ (R02964, EC 1.6.5.2). Catalysed by NAD(P)H dehydrogenase (quinone): G9Q37_04300.
NAD+ => NADP+. ATP + NAD+ <=> ADP + NADP+ (R00104, EC 2.7.1.23). Catalysed by NAD+ kinase: G9Q37_11340.
Dihydrofolate <=> Folate. Dihydrofolate + NAD+ <=> Folate + NADH + H+ (R02235, EC 1.5.1.3). Catalysed by dihydrofolate reductase: G9Q37_04000.
Folate => Tetrahydrofolate. Tetrahydrofolate + 2 NAD+ <=> Folate + 2 NADH + 2 H+ (R00937, EC 1.5.1.3). Catalysed by dihydrofolate reductase: G9Q37_04000.
Tetrahydrofolate <=> THF-L-glutamate. ATP + Tetrahydrofolate + L-Glutamate <=> ADP + Orthophosphate + THF-L-glutamate (R00942, EC 6.3.2.17). Catalysed by dihydrofolate synthase / folylpolyglutamate synthase: folC.
Folate => Tetrahydrofolate. Tetrahydrofolate + 2 NADP+ <=> Folate + 2 NADPH + 2 H+ (R00940, EC 1.5.1.3). Catalysed by dihydrofolate reductase: G9Q37_04000.
Dihydrofolate <=> Folate. Dihydrofolate + NADP+ <=> Folate + NADPH + H+ (R02236, EC 1.5.1.3). Catalysed by dihydrofolate reductase: G9Q37_04000.
UDP-glucuronate <=> UDP-D-galacturonate (R01385, EC 5.1.3.6). Catalysed by UDP-glucuronate 4-epimerase: G9Q37_01200.
4-Amino-5-hydroxymethyl-2-methylpyrimidine => 4-Amino-2-methyl-5-(phosphooxymethyl)pyrimidine. ATP + 4-Amino-5-hydroxymethyl-2-methylpyrimidine <=> ADP + 4-Amino-2-methyl-5-(phosphooxymethyl)pyrimidine (R03471, EC 2.7.1.49). Catalysed by hydroxymethylpyrimidine/phosphomethylpyrimidine kinase: G9Q37_12285, thiD.
Enzyme N6-(dihydrolipoyl)lysine <=> Enzyme N6-(lipoyl)lysine. Enzyme N6-(dihydrolipoyl)lysine + NAD+ <=> Enzyme N6-(lipoyl)lysine + NADH + H+ (R07618, EC 1.8.1.4). Catalysed by dihydrolipoyl dehydrogenase: lpdA (G9Q37_08685), lpdA (G9Q37_08735).
L-Methionine => S-Adenosyl-L-methionine. Orthophosphate + Diphosphate + S-Adenosyl-L-methionine <=> ATP + L-Methionine + H2O (R00177, EC 2.5.1.6). Catalysed by S-adenosylmethionine synthetase: G9Q37_20700.
Nicotinate => Nicotinate D-ribonucleotide. Nicotinate D-ribonucleotide + Diphosphate + ADP + Orthophosphate <=> Nicotinate + 5-Phospho-alpha-D-ribose 1-diphosphate + ATP + H2O + H+ (R01724, EC 6.3.4.21). Catalysed by nicotinate phosphoribosyltransferase: G9Q37_11520, pncB (G9Q37_17345).
Cob(I)alamin => Cobamide coenzyme. ATP + Cob(I)alamin <=> Triphosphate + Cobamide coenzyme (R01492, EC 2.5.1.17). Catalysed by cob(I)alamin adenosyltransferase: G9Q37_17615; cob(I)alamin adenosyltransferase: cobO.
3-(4-Hydroxyphenyl)pyruvate => Homogentisate. 3-(4-Hydroxyphenyl)pyruvate + Oxygen <=> Homogentisate + CO2 (R02521, EC 1.13.11.27). Catalysed by 4-hydroxyphenylpyruvate dioxygenase: hppD (G9Q37_19075), G9Q37_20025.
L-Cysteine => [Enzyme]-S-sulfanylcysteine. [Enzyme]-cysteine + L-Cysteine <=> [Enzyme]-S-sulfanylcysteine + L-Alanine (R07460, EC 2.8.1.7). Catalysed by cysteine desulfurase: G9Q37_09120.
7,8-Dihydrobiopterin => Tetrahydrobiopterin. Tetrahydrobiopterin + NADP+ <=> 7,8-Dihydrobiopterin + NADPH + H+ (R11765, EC 1.5.1.3). Catalysed by dihydrofolate reductase: G9Q37_04000.
THF-polyglutamate <=> THF-polyglutamate. ATP + THF-polyglutamate(n) + L-Glutamate <=> ADP + Orthophosphate + THF-polyglutamate(n+1) (R04241, EC 6.3.2.17). Catalysed by dihydrofolate synthase / folylpolyglutamate synthase: folC.

Modules complete in this genome:
Riboflavin biosynthesis, plants and bacteria, GTP => riboflavin/FMN/FAD (M00125)
Tetrahydrofolate biosynthesis, GTP => THF (M00126)
Adenine ribonucleotide biosynthesis, IMP => ADP,ATP (M00049)
Pyrimidine ribonucleotide biosynthesis, UMP => UDP/UTP,CDP/CTP (M00052)
NAD biosynthesis, aspartate => quinolinate => NAD (M00115)
Glutathione biosynthesis, glutamate => glutathione (M00118)
Coenzyme A biosynthesis, pantothenate => CoA (M00120)
Biotin biosynthesis, pimeloyl-ACP/CoA => biotin (M00123)
Lipoic acid biosynthesis, plants and bacteria, octanoyl-ACP => dihydrolipoyl-E2/H (M00881)
Molybdenum cofactor biosynthesis, GTP => molybdenum cofactor (M00880)
